Inorganic Ion Transport and Metabolism in an organism or community that the file does not name
Subsystem of ModelinRefCondition_asp_L_c (bgoli/cbmpy-dev), a genome-scale metabolic model of an organism or community that the file does not name. It holds 11 reactions.
The model file names no subsystems; reactions are grouped by the subsystem or pathway that their identifiers have in BiGG, VMH, KEGG or MetaCyc, so a group may be only a fragment of its pathway.

1. iron (II) transport via ABC system (periplasm)
   ATP [cytosol] + H2O [cytosol] + Fe2+ [periplasm] → ADP [cytosol] + H+ [cytosol] + Phosphate [cytosol] + Fe2+ [cytosol]

2. Cobalt (Co+2) ABC transporter (periplasm)
   ATP [cytosol] + H2O [cytosol] + Co2+ [cytosol] → ADP [cytosol] + H+ [cytosol] + Phosphate [cytosol] + Co2+ [periplasm]

3. sulfate transport via ABC system (periplasm), EC 3.6.3.25
   ATP [cytosol] + H2O [cytosol] + Sulfate [periplasm] → ADP [cytosol] + H+ [cytosol] + Phosphate [cytosol] + Sulfate [cytosol]

4. sodium transport out via proton antiport (cytoplasm to periplasm)
   H+ [periplasm] + Sodium [cytosol] ⇌ H+ [cytosol] + Sodium [periplasm]

5. phosphate transport via ABC system (uptake, periplasm), EC 3.6.3.27
   ATP [cytosol] + H2O [cytosol] + Phosphate [periplasm] → ADP [cytosol] + H+ [cytosol] + 2 Phosphate [cytosol]

6. ammonia ireversible transport (periplasm)
   H+ [periplasm] + Ammonium [periplasm] → H+ [cytosol] + Ammonium [cytosol]

7. calcium (Ca+2) transport out via proton antiport (periplasm)
   H+ [periplasm] + Calcium [cytosol] → H+ [cytosol] + Calcium [periplasm]

8. magnesium (+2) transport in via P-type Atpase
   ATP [cytosol] + H2O [cytosol] + magnesium [periplasm] → ADP [cytosol] + H+ [cytosol] + Phosphate [cytosol] + magnesium [cytosol]

9. molybdate transport via ABC system (periplasm), EC 3.6.3.29
   ATP [cytosol] + H2O [cytosol] + Molybdate [periplasm] → ADP [cytosol] + H+ [cytosol] + Phosphate [cytosol] + Molybdate [cytosol]

10. Zinc (Zn+2) ABC transporter (periplasm), EC 3.6.3.5
   ATP [cytosol] + H2O [cytosol] + Zinc [cytosol] → ADP [cytosol] + H+ [cytosol] + Phosphate [cytosol] + Zinc [periplasm]

11. zinc (Zn+2) transport via ABC system (periplasm), EC 3.6.3.5
   ATP [cytosol] + H2O [cytosol] + Zinc [periplasm] → ADP [cytosol] + H+ [cytosol] + Phosphate [cytosol] + Zinc [cytosol]